Butanoate metabolism in an organism or community that the file does not name
Subsystem of Prevotella ruminicola (mohammadrezazargar/cowmunity1.0), a genome-scale metabolic model of an organism or community that the file does not name. It holds 3 reactions and 8 genes.
The model file names no subsystems; reactions are grouped by the subsystem or pathway that their identifiers have in BiGG, VMH, KEGG or MetaCyc, so a group may be only a fragment of its pathway.

1. Acetoacetate:CoA ligase (AMP-forming) (rxn00988_c0), EC 6.2.1.16
   ATP + CoA + Acetoacetate -> PPi + AMP + H+ + Acetoacetyl-CoA  (cytosol_0)
   Genes: (fig|81582.3.peg.972 or fig|81582.3.peg.495 or fig|81582.3.peg.367 or fig|81582.3.peg.1810 or fig|81582.3.peg.2021 or fig|81582.3.peg.1809) and unknown gene

2. Acetoin racemase (rxn02115_c0), EC 5.1.2.4
   ACTN <-> (S)-Acetoin  (cytosol_0)
   Genes: fig|81582.3.peg.2262

3. rxn02527 (rxn02527_c0), EC 1.1.1.-
   NADH + H+ + Butanal <-> NAD + n-Butanol  (cytosol_0)
   Genes: unknown gene and fig|81582.3.peg.870